One subsystem of 1196181.4 (emmamglass/PATHGENN), a genome-scale metabolic model of Listeria monocytogenes serotype 1/2a str. 04-5457: 3 reactions and 3 genes.
The model file names no subsystems; reactions are grouped by the subsystem or pathway that their identifiers have in BiGG, VMH, KEGG or MetaCyc, so a group may be only a fragment of its pathway.
Identifiers like lmn:LM5578_1752 are KEGG genes, often of other species, which seem to stand in for this genome's matching genes.

1. UDP-N-acetylmuramate:L-alanine ligase (ADP-forming), EC 6.3.2.8
   UDP-MurNAc + ATP + L-Alanine -> ADP + Phosphate + H+ + UDP-N-acetylmuramoyl-L-alanine  (cytosol)
   Genes: lmn:LM5578_1752

2. UDP-N-acetylmuramoyl-L-alanine:D-glutamate ligase(ADP-forming), EC 6.3.2.9
   UDP-N-acetylmuramoyl-L-alanine + D-Glutamate + ATP -> UDP-N-acetylmuramoyl-L-alanyl-D-glutamate + ADP + Phosphate + H+  (cytosol)
   Genes: lmn:LM5578_2239

3. Glutamate Racemase, EC 5.1.1.3
   L-Glutamate <-> D-Glutamate  (cytosol)
   Genes: lmo:lmo1237

Subsystem: D-Glutamine and D-glutamate metabolism